One subsystem of SRR9219933.asm1 (Gibbons-Lab/2021_microbiome_course_data), a genome-scale metabolic model of an organism or community that the file does not name: 3 reactions and 3 genes.
The model file names no subsystems; reactions are grouped by the subsystem or pathway that their identifiers have in BiGG, VMH, KEGG or MetaCyc, so a group may be only a fragment of its pathway.

- 3-Hydroxypropanal + H+ + NADH <=> 1,3-Propanediol + NAD+ in the cytosol. 1,3-propanediol dehydrogenase (EC 1.1.1.202), encoded by k141_46_358.
- 2 H+ [periplasm] + Menaquinone 8 [cytosol] + Succinate [cytosol] => Fumarate [cytosol] + 2 H+ [cytosol] + Menaquinol 8 [cytosol]. Fumarate reductase / succinate dehydrogenase (irreversible) (periplasmic, membrane potential dissipating), encoded by k141_46_568.
- ATP + Phosphate + Pyruvate => AMP + H+ + Phosphoenolpyruvate + Diphosphate in the cytosol. Pyruvate,phosphate dikinase. (EC 2.7.9.1), encoded by k141_46_107.

Subsystem: Central Metabolism